# Biosynthesis of cofactors - Paenibacillus sp. FA6
KEGG pathway pafa01240
Organism: Paenibacillus sp. FA6 (Prokaryotes > Bacteria > Bacilli > Paenibacillus)
Genes are placed on KEGG's reference pathway by orthology. The organism may not use every step.
Only part of this genome's gene assignments is listed here.
Class: Pathway map

## Reactions
  L-Glutamate => L-Glutamyl-tRNA(Glu). tRNA(Glu) + L-Glutamate + ATP <=> L-Glutamyl-tRNA(Glu) + Diphosphate + AMP (R05578, EC 6.1.1.24). Catalysed by nondiscriminating glutamyl-tRNA synthetase: gltX (ACP8HI_25790).
  L-Glutamyl-tRNA(Glu) => (S)-4-Amino-5-oxopentanoate. L-Glutamyl-tRNA(Glu) + NADPH + H+ <=> (S)-4-Amino-5-oxopentanoate + tRNA(Glu) + NADP+ (R04109, EC 1.2.1.70). Catalysed by glutamyl-tRNA reductase: hemA (ACP8HI_15625).
  L-Glutamine => Carbamoyl phosphate. 2 ATP + L-Glutamine + HCO3- + H2O <=> 2 ADP + Orthophosphate + L-Glutamate + Carbamoyl phosphate (R00575, EC 6.3.5.5). Catalysed by carbamoyl-phosphate synthase large subunit: carB (ACP8HI_13740).
  Orotate + 5-Phospho-alpha-D-ribose 1-diphosphate => Orotidine 5'-phosphate. Orotidine 5'-phosphate + Diphosphate <=> Orotate + 5-Phospho-alpha-D-ribose 1-diphosphate (R01870, EC 2.4.2.10). Catalysed by orotate phosphoribosyltransferase: pyrE (ACP8HI_08415), pyrE (ACP8HI_13730).
  Iminoaspartate => Quinolinate. Quinolinate + 2 H2O + Orthophosphate <=> Iminoaspartate + Glycerone phosphate (R04292, EC 2.5.1.72). Catalysed by quinolinate synthase: nadA (ACP8HI_22175).
  N6-(1,2-Dicarboxyethyl)-AMP => AMP. N6-(1,2-Dicarboxyethyl)-AMP <=> Fumarate + AMP (R01083, EC 4.3.2.2). Catalysed by adenylosuccinate lyase: purB (ACP8HI_00530).
  UMP <=> UDP. ATP + UMP <=> ADP + UDP (R00158, EC 2.7.4.22). Catalysed by uridylate kinase: pyrH (ACP8HI_05740).
  D-Ribose 5-phosphate + D-Glyceraldehyde 3-phosphate + L-Glutamine => Pyridoxal phosphate. D-Ribose 5-phosphate + D-Glyceraldehyde 3-phosphate + L-Glutamine <=> Pyridoxal phosphate + L-Glutamate + 3 H2O + Orthophosphate (R10089, EC 4.3.3.6). Catalysed by pyridoxal 5'-phosphate synthase pdxS subunit: pdxS (ACP8HI_22065).
  L-Methionine => S-Adenosyl-L-methionine. Orthophosphate + Diphosphate + S-Adenosyl-L-methionine <=> ATP + L-Methionine + H2O (R00177, EC 2.5.1.6). Catalysed by S-adenosylmethionine synthetase: metK (ACP8HI_25150).
